SRR9274743.asm1 (Gibbons-Lab/2021_microbiome_course_data): Mannan Metabolism
Organism: an organism or community that the file does not name
7 reactions and 1 gene.
The model file names no subsystems; reactions are grouped by the subsystem or pathway that their identifiers have in BiGG, VMH, KEGG or MetaCyc, so a group may be only a fragment of its pathway.

- Galactomannan(n=4 repeat units mannose, alpha-1,4 man) + 3 H2O => D-Galactose + 3 D-Mannose in the cytosol. Hydrolysis of galactomannan, encoded by k141_912_34. MetaNetX MNXR99988.
- Galactomannan(n=6 repeat units mannose, alpha-1,4 man) + 5 H2O => 2 D-Galactose + 4 D-Mannose in the cytosol. Hydrolysis of galactomannan, encoded by k141_912_34. MetaNetX MNXR99990.
- Glucomannan (n=4 repeat units, glc beta-1,4 man) + 3 H2O => D-Glucose + 3 D-Mannose in the cytosol. Hydrolysis of glucomannan, encoded by k141_912_34. MetaNetX MNXR100181.
- Glucomannan (n=6 repeat units, glc beta-1,4 man) + 5 H2O => 2 D-Glucose + 4 D-Mannose in the cytosol. Hydrolysis of glucomannan, encoded by k141_912_34. MetaNetX MNXR100183.
- H2O + Mannotetraose => D-Mannose + Mannotriose (beta-1,4) in the cytosol. Mannase, encoded by k141_912_34. MetaNetX MNXR101388.
- H2O + Mannotriose (beta-1,4) => D-Mannose + Mannobiose (beta-1,4) in the cytosol. Mannase, encoded by k141_912_34. MetaNetX MNXR101387.
- H2O + Mannobiose (beta-1,4) => 2 D-Mannose in the cytosol. Mannase, encoded by k141_912_34. MetaNetX MNXR101386.